Beta oxidation of unsaturated fatty acids (n-9) (mitochondrial) in Homo sapiens
Subsystem of Recon4_BRCA (SysBioChalmers/EnzymeConstrained_humanModels), a genome-scale metabolic model of Homo sapiens. It holds 21 reactions and 13 genes.

1. Medium-Chain Acyl Coenzyme A Dehydrogenase, EC 1.3.8.7, 1.3.8.8, 1.3.8.9, 1.3.99.-
   (13Z)-docosenoyl-CoA + FAD -> FADH2 + trans,cis-2,13-docosadienoyl-CoA  (mitochondria)
   Genes: ACADVL or ACADL or ACADM or ACAD9

2. Enoyl Coenzyme A Hydratase, EC 4.2.1.17
   H2O + trans,cis-2,13-docosadienoyl-CoA -> 3(S)-hydroxy-13-cis-docosenoyl-CoA  (mitochondria)
   Genes: HADHA or ECHS1

3. 3-Hydroxyacyl Coenzyme A Dehydrogenase, EC 1.1.1.35, 1.1.1.211
   3(S)-hydroxy-13-cis-docosenoyl-CoA + NAD+ -> 3-oxo-13cis-docosenoyl-CoA + H+ + NADH  (mitochondria)
   Genes: HSD17B10 or HADHA or HADH

4. Acetyl Coenzyme A C-Acyltransferase, EC 2.3.1.16, 1.1.1.211
   3-oxo-13cis-docosenoyl-CoA + CoA -> (11Z)-eicosenoyl-CoA + acetyl-CoA  (mitochondria)
   Genes: HADHA or HADHB or ACAA2

5. Medium-Chain Acyl Coenzyme A Dehydrogenase, EC 1.3.8.7, 1.3.8.8, 1.3.8.9, 1.3.99.-
   (11Z)-eicosenoyl-CoA + FAD -> FADH2 + trans,cis-2,11-eicosadienoyl-CoA  (mitochondria)
   Genes: ACADVL or ACADL or ACADM or ACAD9

6. Enoyl Coenzyme A Hydratase, EC 4.2.1.17
   H2O + trans,cis-2,11-eicosadienoyl-CoA -> 3(S)-hydroxy-11-cis-eicosenoyl-CoA  (mitochondria)
   Genes: HADHA or ECHS1

7. 3-Hydroxyacyl Coenzyme A Dehydrogenase, EC 1.1.1.35, 1.1.1.211
   3(S)-hydroxy-11-cis-eicosenoyl-CoA + NAD+ -> 3-oxo-11-cis-eicosenoyl-CoA + H+ + NADH  (mitochondria)
   Genes: HSD17B10 or HADHA or HADH

8. Acetyl Coenzyme A C-Acyltransferase, EC 2.3.1.16, 1.1.1.211
   3-oxo-11-cis-eicosenoyl-CoA + CoA -> acetyl-CoA + oleoyl-CoA  (mitochondria)
   Genes: HADHA or HADHB or ACAA2

9. HMR_3226, EC 1.3.8.7, 1.3.8.8, 1.3.8.9, 1.3.99.-
   FAD + oleoyl-CoA -> FADH2 + trans,cis-octadeca-2,9-dienoyl-CoA  (mitochondria)
   Genes: ACADVL or ACADL or ACADM or ACAD9

10. HMR_3227, EC 4.2.1.17
   H2O + trans,cis-octadeca-2,9-dienoyl-CoA -> (S)-3-hydroxyoleyleoyl-CoA  (mitochondria)
   Genes: HADHA or ECHS1

11. HMR_3228, EC 1.1.1.35, 1.1.1.211
   (S)-3-hydroxyoleyleoyl-CoA + NAD+ -> 3-oxooleoyl-CoA + H+ + NADH  (mitochondria)
   Genes: HSD17B10 or HADHA or HADH

12. Acetyl Coenzyme A C-Acyltransferase, EC 2.3.1.16, 1.1.1.211
   3-oxooleoyl-CoA + CoA -> 7-hexadecenoyl-CoA + acetyl-CoA  (mitochondria)
   Genes: HADHA or HADHB or ACAA2

13. Medium-Chain Acyl Coenzyme A Dehydrogenase, EC 1.3.8.7, 1.3.8.8, 1.3.8.9, 1.3.99.-
   7-hexadecenoyl-CoA + FAD -> FADH2 + trans,cis-hexadeca-2,7-dienoyl-CoA  (mitochondria)
   Genes: ACADVL or ACADL or ACADM or ACAD9

14. Enoyl Coenzyme A Hydratase, EC 4.2.1.17
   H2O + trans,cis-hexadeca-2,7-dienoyl-CoA -> (S)-3-hydroxy-7-hexadecenoyl-CoA  (mitochondria)
   Genes: HADHA or ECHS1

15. 3-Hydroxyacyl Coenzyme A Dehydrogenase, EC 1.1.1.35, 1.1.1.211
   (S)-3-hydroxy-7-hexadecenoyl-CoA + NAD+ -> 3-oxo-7-hexadecenoyl-CoA + H+ + NADH  (mitochondria)
   Genes: HSD17B10 or HADHA or HADH

16. Acetyl Coenzyme A C-Acyltransferase, EC 2.3.1.16, 1.1.1.211
   3-oxo-7-hexadecenoyl-CoA + CoA -> 5-tetradecenoyl-CoA + acetyl-CoA  (mitochondria)
   Genes: HADHA or HADHB or ACAA2

17. Medium-Chain Acyl Coenzyme A Dehydrogenase, EC 1.3.8.7, 1.3.8.8, 1.3.8.9, 1.3.99.-
   5-tetradecenoyl-CoA + FAD -> FADH2 + trans,cis-myristo-2,5-dienoyl-CoA  (mitochondria)
   Genes: ACADVL or ACADL or ACADM or ACAD9

18. Enoyl Coenzyme A Hydratase, EC 4.2.1.17
   H2O + trans,cis-myristo-2,5-dienoyl-CoA -> cis-(3S)-hydroxytetradec-5-enoyl-CoA  (mitochondria)
   Genes: HADHA or ECHS1

19. 3-Hydroxyacyl Coenzyme A Dehydrogenase, EC 1.1.1.35, 1.1.1.211
   cis-(3S)-hydroxytetradec-5-enoyl-CoA + NAD+ -> 3-oxomyrist-5-enoyl-CoA + H+ + NADH  (mitochondria)
   Genes: HSD17B10 or HADHA or HADH

20. Acetyl Coenzyme A C-Acyltransferase, EC 2.3.1.16, 1.1.1.211
   3-oxomyrist-5-enoyl-CoA + CoA -> (3Z)-dodecenoyl-CoA + acetyl-CoA  (mitochondria)
   Genes: HADHA or HADHB or ACAA2

21. HMR_3239, EC 5.3.3.8, 5.3.3.-
   (2E)-dodecenoyl-CoA <-> (3Z)-dodecenoyl-CoA  (mitochondria)
   Genes: ECH1 or ECI1 or ECI2

Genes: ACADVL, ACADL, ACADM, ACAD9, HADHA, ECHS1, HSD17B10, HADH, HADHB, ACAA2, ECH1, ECI1, ECI2